Path2Models BMID000000142030: Novobiocin biosynthesis
Organism: Prochlorococcus marinus (strain MIT 9515)
1 reaction and 2 genes.
The model assigns no subsystems; reactions are grouped by the KEGG pathway of their KEGG reaction, so a group may be only a fragment of its pathway. Arrows are two-way because the pipeline did not curate directions.

1. L-tyrosine:2-oxoglutarate aminotransferase (MNXR32524_i), EC 2.6.1.1, 2.6.1.5, 2.6.1.57, 2.6.1.9
   2-oxoglutarate + L-tyrosine zwitterion ⇌ 3-(4-hydroxyphenyl)pyruvate + L-glutamate  (intracellular)
   Genes: P9515_RS03705 [P9515_07471] or P9515_RS01050 [P9515_02151]
   KEGG R00734

Genes: P9515_RS03705, P9515_RS01050